One subsystem of AGORA2 Actinobacillus pleuropneumoniae serovar 6 str Femo, a genome-scale metabolic model of Actinobacillus pleuropneumoniae serovar 6 str Femo, version 2.01: 5 reactions and 10 genes.

1. Alanyl Aminopeptidase (Cys-Gly), EC 3.4.11.1, 3.4.11.2, 3.4.11.23, 3.4.13.-, 3.4.13.18
   L-cysteinylglycine + H2O => L-cysteine + Glycine  (cytosol)
   Genes: APP6_RS05115 or APP6_RS03530 or APP6_RS05705 or APP6_RS00570 or APP6_RS01430

2. Gamma-Glutamylcysteine Synthetase, EC 6.3.2.2
   ATP + L-cysteine + L-glutamate => ADP + gamma-L-Glutamyl-L-cysteine + H+ + phosphate  (cytosol)
   Genes: APP6_RS07240

3. Glutathione Synthetase, EC 6.3.2.3
   ATP + gamma-L-Glutamyl-L-cysteine + Glycine => ADP + Reduced glutathione + H+ + phosphate  (cytosol)
   Genes: APP6_RS07240 or (WP_005620195.1 or APP6_RS02985)

4. glutathione disulfide reductase, EC 1.8.1.7
   2 Reduced glutathione + NADP+ <=> Oxidized glutathione + H+ + NADPH  (cytosol)
   Genes: APP6_RS06270

5. trypanothione:hydroperoxide oxidoreductase
   N1,N8-Bis(glutathionyl)spermidine + Hydroperoxide <=> H2O + ROH + Trypanothione disulfide  (cytosol)
   Genes: WP_005607953.1

Subsystem: Glutathione metabolism